One subsystem of 1496.16373.PATRIC.KEGGprot.bhi (csbl/cdifficile_diet_interactions), a genome-scale metabolic model of an organism or community that the file does not name: 9 reactions and 27 genes.
The model file names no subsystems; reactions are grouped by the subsystem or pathway that their identifiers have in BiGG, VMH, KEGG or MetaCyc, so a group may be only a fragment of its pathway.
The model names genes by KEGG entries, such as hals:D7D81_11320. These are probably homologs, not this organism's own genes.

reaction | equation | compartment | EC | gene rule | PMID
Glyoxalase Ii | (R)-S-Lactoylglutathione + H2O <-> GSH + D-Lactate + H+ | cytosol | 3.1.2.6 | hals:D7D81_11320 or cno:NT01CX_1846 or roc:HF520_14930 or vpn:A21D_01442 or asul:DFR86_10350 or cdf:CD630_27420 or paej:H70737_11670 or haxi:HAALTHF_35130n or ckl:CKL_3322 or cck:Ccar_10345 or aaq:AOC05_04190 or mett:CIT01_07950 | -
(R)-S-Lactoylglutathione methylglyoxal-lyase (isomerizing) | (R)-S-Lactoylglutathione <-> GSH + 2-Oxopropanal | cytosol | 4.4.1.5 | pdu:PDUR_27595 or pdc:CDIF630_03933 or cdf:CD630_11340 or blon:BLIJ_0295 or efc:EFAU004_01644 | -
D-Lactate Dehydrogenase | NAD + D-Lactate <-> NADH + Pyruvate + H+ | cytosol | 1.1.1.28 | cdf:CD630_03940 | -
Pyruvate Formate Lyase | CoA + Pyruvate <-> Formate + Acetyl-CoA | cytosol | 2.3.1.54 | pca:Pcar_1397 or cdf:CD630_07590 or cazo:G3A45_10220 or ctae:BGI42_07810 | -
'malic' enzyme | L-Malate + NAD <-> NADH + CO2 + Pyruvate | cytosol | 1.1.1.38, 1.1.1.39 | pdc:CDIF630_01141 | -
ATP:pyruvate, water phosphotransferase | H2O + ATP + Pyruvate -> Phosphate + AMP + Phosphoenolpyruvate + 3 H+ | cytosol | 2.7.9.2 | bsu:BSU35190 | -
NTP:pyruvate O2-phosphotransferase | NTP + Pyruvate <-> NDP + Phosphoenolpyruvate + H+ | cytosol | 2.7.1.40 | cdf:CD630_33940 | -
Ppdk | ATP + Phosphate + Pyruvate -> PPi + AMP + Phosphoenolpyruvate + 2 H+ | cytosol | 2.7.9.1 | cdf:CD630_24100 | -
Lactate Racemase | L-Lactate <-> D-Lactate | cytosol | 5.1.2.1 | cdf:CD630_11700 | -

Genes: hals:D7D81_11320, cno:NT01CX_1846, roc:HF520_14930, vpn:A21D_01442, asul:DFR86_10350, cdf:CD630_27420, paej:H70737_11670, haxi:HAALTHF_35130n, ckl:CKL_3322, cck:Ccar_10345, aaq:AOC05_04190, mett:CIT01_07950, pca:Pcar_1397, cdf:CD630_07590, cazo:G3A45_10220, ctae:BGI42_07810, cdf:CD630_03940, pdc:CDIF630_01141, pdu:PDUR_27595, pdc:CDIF630_03933, cdf:CD630_11340, blon:BLIJ_0295, efc:EFAU004_01644, cdf:CD630_11700, bsu:BSU35190, cdf:CD630_24100, cdf:CD630_33940

Subsystem: Pyruvate metabolism